Reactions with no subsystem in an organism or community that the file does not name (part 2 of 3)
Subsystem of model_acido_gf2 (baliga-lab/3H11_R12_SynCom), a genome-scale metabolic model of an organism or community that the file does not name. It holds 332 reactions and 246 genes.

105. Lysophospholipase L1 (2-acylglycerophosphoethanolamine, n-C18:1) (periplasm) (rxn08809_c0), EC 3.1.1.5
   H2O + L-2-Lysophosphatidylethanolamine <-> H+ + Glycerophosphoethanolamine + octadecenoate  (cytosol)
   Genes: GW101-3H11_contig_1_4633 or GW101-3H11_contig_1_3356 or GW101-3H11_contig_1_4929 or GW101-3H11_contig_1_1635

106. Lysophospholipase L2 (2-acylglycerophosphoethanolamine, n-C18:1) (rxn08844_c0), EC 3.1.1.5
   H2O + 2-Acyl-sn-glycero-3-phosphoethanolamine octadec-11-enoyl <-> H+ + Glycerophosphoethanolamine + octadecenoate  (cytosol)
   Genes: GW101-3H11_contig_1_4633 or GW101-3H11_contig_1_3356 or GW101-3H11_contig_1_4929 or GW101-3H11_contig_1_1635

107. Lysophospholipase L2 (2-acylglycerophosphoethanolamine, n-C18:0) (rxn08843_c0), EC 3.1.1.5
   H2O + 2-Acyl-sn-glycero-3-phosphoethanolamine (n-C18:0) <-> H+ + Glycerophosphoethanolamine + ocdca  (cytosol)
   Genes: GW101-3H11_contig_1_4633 or GW101-3H11_contig_1_3356 or GW101-3H11_contig_1_4929 or GW101-3H11_contig_1_1635

108. Lysophospholipase L1 (2-acylglycerophosphoethanolamine, n-C14:0) (periplasm) (rxn08804_c0), EC 3.1.1.5
   H2O + 1-Acyl-sn-glycero-3-phosphoethanolamine tetradecanoyl <-> H+ + Glycerophosphoethanolamine + Myristic acid  (cytosol)
   Genes: GW101-3H11_contig_1_4633 or GW101-3H11_contig_1_3356 or GW101-3H11_contig_1_4929 or GW101-3H11_contig_1_1635

109. Lysophospholipase L1 (2-acylglycerophosphoethanolamine, n-C12:0) (periplasm) (rxn08803_c0), EC 3.1.1.5
   H2O + 1-Acyl-sn-glycero-3-phosphoethanolamine dodecanoyl <-> H+ + Glycerophosphoethanolamine + ddca  (cytosol)
   Genes: GW101-3H11_contig_1_4633 or GW101-3H11_contig_1_3356 or GW101-3H11_contig_1_4929 or GW101-3H11_contig_1_1635

110. Lysophospholipase L1 (2-acylglycerophosphoethanolamine, n-C16:0) (periplasm) (rxn08806_c0), EC 3.1.1.5
   H2O + 1-Acyl-sn-glycero-3-phosphoethanolamine hexadecanoyl <-> H+ + Palmitate + Glycerophosphoethanolamine  (cytosol)
   Genes: GW101-3H11_contig_1_4633 or GW101-3H11_contig_1_3356 or GW101-3H11_contig_1_4929 or GW101-3H11_contig_1_1635

111. Lysophospholipase L1 (2-acylglycerophosphoglycerol, n-C16:0) (periplasm) (rxn08813_c0), EC 3.1.1.5
   H2O + 1-Acyl-sn-glycero-3-phosphoglycerol hexadecanoyl <-> H+ + Palmitate + Glycerophosphoglycerol  (cytosol)
   Genes: GW101-3H11_contig_1_4633 or GW101-3H11_contig_1_3356 or GW101-3H11_contig_1_4929 or GW101-3H11_contig_1_1635

112. Lysophospholipase L2 (2-acylglycerophosphoglycerol, n-C16:0) (rxn08848_c0), EC 3.1.1.5
   H2O + 2-Acyl-sn-glycero-3-phosphoglycerol hexadecanoyl <-> H+ + Palmitate + Glycerophosphoglycerol  (cytosol)
   Genes: GW101-3H11_contig_1_4633 or GW101-3H11_contig_1_3356 or GW101-3H11_contig_1_4929 or GW101-3H11_contig_1_1635

113. Glycerophosphodiester phosphodiesterase (Glycerophosphoglycerol) (rxn08669_c0), EC 3.1.4.46
   H2O + Glycerophosphoglycerol -> H+ + Glycerol-3-phosphate + Glycerol  (cytosol)
   Genes: GW101-3H11_contig_1_1125

114. Lysophospholipase L1 (2-acylglycerophosphoglycerol, n-C16:1) (periplasm) (rxn08814_c0), EC 3.1.1.5
   H2O + 1-Acyl-sn-glycero-3-phosphoglycerol hexadec-9-enoyl <-> H+ + Glycerophosphoglycerol + hexadecenoate  (cytosol)
   Genes: GW101-3H11_contig_1_4633 or GW101-3H11_contig_1_3356 or GW101-3H11_contig_1_4929 or GW101-3H11_contig_1_1635

115. Lysophospholipase L2 (2-acylglycerophosphoglycerol, n-C12:0) (rxn08845_c0), EC 3.1.1.5
   H2O + 2-Acyl-sn-glycero-3-phosphoglycerol dodecanoyl <-> H+ + ddca + Glycerophosphoglycerol  (cytosol)
   Genes: GW101-3H11_contig_1_4633 or GW101-3H11_contig_1_3356 or GW101-3H11_contig_1_4929 or GW101-3H11_contig_1_1635

116. Lysophospholipase L1 (2-acylglycerophosphoglycerol, n-C12:0) (periplasm) (rxn08810_c0), EC 3.1.1.5
   H2O + 1-Acyl-sn-glycero-3-phosphoglycerol dodecanoyl <-> H+ + ddca + Glycerophosphoglycerol  (cytosol)
   Genes: GW101-3H11_contig_1_4633 or GW101-3H11_contig_1_3356 or GW101-3H11_contig_1_4929 or GW101-3H11_contig_1_1635

117. Lysophospholipase L1 (2-acylglycerophosphoglycerol, n-C18:0) (periplasm) (rxn08815_c0), EC 3.1.1.5
   H2O + 1-Acyl-sn-glycero-3-phosphoglycerol octadecanoyl <-> H+ + ocdca + Glycerophosphoglycerol  (cytosol)
   Genes: GW101-3H11_contig_1_4633 or GW101-3H11_contig_1_3356 or GW101-3H11_contig_1_4929 or GW101-3H11_contig_1_1635

118. 2-acyl-glycerophospho-ethanolamine acyltransferase (n-C18:0) (rxn07951_c0), EC 2.3.1.40
   ATP + ocdca + 2-Acyl-sn-glycero-3-phosphoethanolamine (n-C18:0) -> PPi + AMP + H+ + phosphatidylethanolamine dioctadecanoyl  (cytosol)
   Genes: GW101-3H11_contig_1_4456

119. 2-acyl-glycerophospho-glycerol acyltransferase (n-C18:0) (rxn07965_c0), EC 2.3.1.40
   ATP + ocdca + 2-Acyl-sn-glycero-3-phosphoglycerol octadecanoyl -> PPi + AMP + H+ + Phosphatidylglycerol dioctadecanoyl  (cytosol)
   Genes: GW101-3H11_contig_1_4456

120. Phospholipase A1 (phosphatidate, n-C18:0) (periplasm) (rxn09128_c0), EC 3.1.1.32
   H2O + 1,2-dioctadecanoyl-sn-glycerol 3-phosphate <-> H+ + ocdca + 2-octadecanoyl-sn-glycerol 3-phosphate  (cytosol)
   Genes: GW101-3H11_contig_1_4437

121. Lysophospholipase L2 (2-acylglycerophosphoglycerol, n-C18:0) (rxn08850_c0), EC 3.1.1.5
   H2O + 2-Acyl-sn-glycero-3-phosphoglycerol octadecanoyl <-> H+ + ocdca + Glycerophosphoglycerol  (cytosol)
   Genes: GW101-3H11_contig_1_4633 or GW101-3H11_contig_1_3356 or GW101-3H11_contig_1_4929 or GW101-3H11_contig_1_1635

122. Lysophospholipase L1 (2-acylglycerophosphoglycerol, n-C14:1) (periplasm) (rxn08812_c0), EC 3.1.1.5
   H2O + 1-Acyl-sn-glycero-3-phosphoglycerol tetradec-7-enoyl <-> H+ + Glycerophosphoglycerol + tetradecenoate  (cytosol)
   Genes: GW101-3H11_contig_1_4633 or GW101-3H11_contig_1_3356 or GW101-3H11_contig_1_4929 or GW101-3H11_contig_1_1635

123. Lysophospholipase L2 (2-acylglycerophosphoglycerol, n-C14:0) (rxn08846_c0), EC 3.1.1.5
   H2O + 2-Acyl-sn-glycero-3-phosphoglycerol tetradecanoyl <-> H+ + Glycerophosphoglycerol + Myristic acid  (cytosol)
   Genes: GW101-3H11_contig_1_4633 or GW101-3H11_contig_1_3356 or GW101-3H11_contig_1_4929 or GW101-3H11_contig_1_1635

124. Lysophospholipase L2 (2-acylglycerophosphoglycerol, n-C18:1) (rxn08851_c0), EC 3.1.1.5
   H2O + 2-Acyl-sn-glycero-3-phosphoglycerol octadec-11-enoyl <-> H+ + Glycerophosphoglycerol + octadecenoate  (cytosol)
   Genes: GW101-3H11_contig_1_4633 or GW101-3H11_contig_1_3356 or GW101-3H11_contig_1_4929 or GW101-3H11_contig_1_1635

125. Lysophospholipase L1 (2-acylglycerophosphoglycerol, n-C14:0) (periplasm) (rxn08811_c0), EC 3.1.1.5
   H2O + 1-Acyl-sn-glycero-3-phosphoglycerol tetradecanoyl <-> H+ + Glycerophosphoglycerol + Myristic acid  (cytosol)
   Genes: GW101-3H11_contig_1_4633 or GW101-3H11_contig_1_3356 or GW101-3H11_contig_1_4929 or GW101-3H11_contig_1_1635

126. Lysophospholipase L1 (2-acylglycerophosphoglycerol, n-C18:1) (periplasm) (rxn08816_c0), EC 3.1.1.5
   H2O + 1-Acyl-sn-glycero-3-phosphoglycerol octadec-11-enoyl <-> H+ + Glycerophosphoglycerol + octadecenoate  (cytosol)
   Genes: GW101-3H11_contig_1_4633 or GW101-3H11_contig_1_3356 or GW101-3H11_contig_1_4929 or GW101-3H11_contig_1_1635

127. Lysophospholipase L2 (2-acylglycerophosphoglycerol, n-C16:1) (rxn08849_c0), EC 3.1.1.5
   H2O + 2-Acyl-sn-glycero-3-phosphoglycerol hexadec-9-enoyl <-> H+ + Glycerophosphoglycerol + hexadecenoate  (cytosol)
   Genes: GW101-3H11_contig_1_4633 or GW101-3H11_contig_1_3356 or GW101-3H11_contig_1_4929 or GW101-3H11_contig_1_1635

128. 2-acyl-glycerophospho-glycerol acyltransferase (n-C16:1) (rxn07964_c0), EC 2.3.1.40
   ATP + hexadecenoate + 2-Acyl-sn-glycero-3-phosphoglycerol hexadec-9-enoyl -> PPi + AMP + H+ + Phosphatidylglycerol dihexadec-9-enoyl  (cytosol)
   Genes: GW101-3H11_contig_1_4456

129. fatty-acid--CoA ligase (hexadecenoate), peroxisomal (rxn09450_c0)
   ATP + CoA + hexadecenoate -> PPi + AMP + Hexadecenoyl-CoA  (cytosol)
   Genes: GW101-3H11_contig_1_2856 or GW101-3H11_contig_1_4642 or GW101-3H11_contig_1_267 or GW101-3H11_contig_1_2029 or GW101-3H11_contig_1_666 or GW101-3H11_contig_1_2027 or GW101-3H11_contig_1_3292 or GW101-3H11_contig_1_11 or GW101-3H11_contig_1_187 or GW101-3H11_contig_1_2520 or GW101-3H11_contig_1_72 or GW101-3H11_contig_1_4208 or GW101-3H11_contig_1_858 or GW101-3H11_contig_1_2043 or GW101-3H11_contig_1_760 or GW101-3H11_contig_1_506 or GW101-3H11_contig_1_3348

130. Lysophospholipase L2 (2-acylglycerophosphoethanolamine, n-C16:1) (rxn08842_c0), EC 3.1.1.5
   H2O + 2-Acyl-sn-glycero-3-phosphoethanolamine hexadec-9-enoyl <-> H+ + Glycerophosphoethanolamine + hexadecenoate  (cytosol)
   Genes: GW101-3H11_contig_1_4633 or GW101-3H11_contig_1_3356 or GW101-3H11_contig_1_4929 or GW101-3H11_contig_1_1635

131. Lysophospholipase L1 (2-acylglycerophosphoethanolamine, n-C14:1) (periplasm) (rxn08805_c0), EC 3.1.1.5
   H2O + 1-Acyl-sn-glycero-3-phosphoethanolamine tetradec-7-enoyl <-> H+ + Glycerophosphoethanolamine + tetradecenoate  (cytosol)
   Genes: GW101-3H11_contig_1_4633 or GW101-3H11_contig_1_3356 or GW101-3H11_contig_1_4929 or GW101-3H11_contig_1_1635

132. 2-acyl-glycerophospho-ethanolamine acyltransferase (n-C14:1) (rxn07948_c0), EC 2.3.1.40
   ATP + tetradecenoate + 2-Acyl-sn-glycero-3-phosphoethanolamine tetradec-7-enoyl -> PPi + AMP + H+ + phosphatidylethanolamine ditetradec-7-enoyl  (cytosol)
   Genes: GW101-3H11_contig_1_4456

133. 2-acyl-glycerophospho-glycerol acyltransferase (n-C18:1) (rxn07966_c0), EC 2.3.1.40
   ATP + octadecenoate + 2-Acyl-sn-glycero-3-phosphoglycerol octadec-11-enoyl -> PPi + AMP + H+ + Phosphatidylglycerol dioctadec-11-enoyl  (cytosol)
   Genes: GW101-3H11_contig_1_4456

134. 2-acyl-glycerophospho-ethanolamine acyltransferase (n-C18:1) (rxn07952_c0), EC 2.3.1.40
   ATP + octadecenoate + 2-Acyl-sn-glycero-3-phosphoethanolamine octadec-11-enoyl -> PPi + AMP + H+ + phosphatidylethanolamine dioctadec-11-enoyl  (cytosol)
   Genes: GW101-3H11_contig_1_4456

135. fatty-acid--CoA ligase (octadecenoate) (rxn09448_c0)
   ATP + CoA + octadecenoate -> PPi + AMP + Octadecenoyl-CoA  (cytosol)
   Genes: GW101-3H11_contig_1_2856 or GW101-3H11_contig_1_4642 or GW101-3H11_contig_1_267 or GW101-3H11_contig_1_2029 or GW101-3H11_contig_1_666 or GW101-3H11_contig_1_2027 or GW101-3H11_contig_1_3292 or GW101-3H11_contig_1_11 or GW101-3H11_contig_1_187 or GW101-3H11_contig_1_2520 or GW101-3H11_contig_1_72 or GW101-3H11_contig_1_4208 or GW101-3H11_contig_1_858 or GW101-3H11_contig_1_2043 or GW101-3H11_contig_1_760 or GW101-3H11_contig_1_506 or GW101-3H11_contig_1_3348

136. aminopeptidase (rxn12637_c0), EC 3.4.13.18
   H2O + gly-asp-L <-> Glycine + L-Aspartate  (cytosol)
   Genes: GW101-3H11_contig_1_2166 or GW101-3H11_contig_1_3009 or GW101-3H11_contig_1_3366 or GW101-3H11_contig_1_2402

137. Gly-Phe aminopeptidase (rxn12846_c0), EC 3.4.11.2
   H2O + Gly-Phe <-> Glycine + L-Phenylalanine  (cytosol)
   Genes: GW101-3H11_contig_1_2166 or GW101-3H11_contig_1_3009 or GW101-3H11_contig_1_3366 or GW101-3H11_contig_1_2402

138. aminopeptidase (rxn12641_c0), EC 3.4.13.18
   H2O + L-alanylglycine <-> Glycine + L-Alanine  (cytosol)
   Genes: GW101-3H11_contig_1_2166 or GW101-3H11_contig_1_3009 or GW101-3H11_contig_1_3366 or GW101-3H11_contig_1_2402

139. Gly-Try aminopeptidase (rxn12847_c0), EC 3.4.11.2
   H2O + Gly-Tyr <-> Glycine + L-Tyrosine  (cytosol)
   Genes: GW101-3H11_contig_1_2166 or GW101-3H11_contig_1_3009 or GW101-3H11_contig_1_3366 or GW101-3H11_contig_1_2402

140. aminopeptidase (rxn12646_c0), EC 3.4.13.18
   H2O + Gly-Gln <-> Glycine + L-Glutamine  (cytosol)
   Genes: GW101-3H11_contig_1_2166 or GW101-3H11_contig_1_3009 or GW101-3H11_contig_1_3366 or GW101-3H11_contig_1_2402

141. Gly-Cys aminopeptidase (rxn12844_c0), EC 3.4.11.2
   H2O + Gly-Cys <-> Glycine + L-Cysteine  (cytosol)
   Genes: GW101-3H11_contig_1_2166 or GW101-3H11_contig_1_3009 or GW101-3H11_contig_1_3366 or GW101-3H11_contig_1_2402

142. methionyl aminopeptidase (rxn12634_c0)
   H2O + gly-glu-L <-> L-Glutamate + Glycine  (cytosol)
   Genes: GW101-3H11_contig_1_2166 or GW101-3H11_contig_1_3009 or GW101-3H11_contig_1_3366 or GW101-3H11_contig_1_2402

143. 10-Formyltetrahydrofolate:L-glutamate ligase (ADP-forming) (rxn01210_c0), EC 6.3.2.12, 6.3.2.17
   ATP + L-Glutamate + 10-Formyltetrahydrofolate -> ADP + Phosphate + H+ + 10-Formyl-THF-L-glutamate  (cytosol)
   Genes: GW101-3H11_contig_1_2188 and GW101-3H11_contig_1_2188

144. methionyl aminopeptidase (rxn12640_c0)
   H2O + ala-L-glu-L <-> L-Glutamate + L-Alanine  (cytosol)
   Genes: GW101-3H11_contig_1_2166 or GW101-3H11_contig_1_3009 or GW101-3H11_contig_1_3366 or GW101-3H11_contig_1_2402

145. gamma-glutamyltranspeptidase family protein (rxn02792_c0), EC 2.3.2.2
   L-Glutamate + H+ + L-3-Cyanoalanine -> H2O + CO2 + gamma-Glutamyl-3-aminopropiononitrile  (cytosol)
   Genes: GW101-3H11_contig_1_4523 or GW101-3H11_contig_1_1351 or GW101-3H11_contig_1_3448 or GW101-3H11_contig_1_127

146. methionyl aminopeptidase (rxn12644_c0)
   H2O + ala-L-Thr-L <-> L-Alanine + L-Threonine  (cytosol)
   Genes: GW101-3H11_contig_1_2166 or GW101-3H11_contig_1_3009 or GW101-3H11_contig_1_3366 or GW101-3H11_contig_1_2402

147. aminopeptidase (rxn12639_c0), EC 3.4.13.18
   H2O + Ala-Gln <-> L-Alanine + L-Glutamine  (cytosol)
   Genes: GW101-3H11_contig_1_2166 or GW101-3H11_contig_1_2402

148. aminopeptidase (rxn12633_c0), EC 3.4.13.18
   H2O + ala-L-asp-L <-> L-Alanine + L-Aspartate  (cytosol)
   Genes: GW101-3H11_contig_1_2166 or GW101-3H11_contig_1_3009 or GW101-3H11_contig_1_3366 or GW101-3H11_contig_1_2402

149. aminopeptidase (rxn12642_c0), EC 3.4.13.18
   H2O + Ala-His <-> L-Alanine + L-Histidine  (cytosol)
   Genes: GW101-3H11_contig_1_2166 or GW101-3H11_contig_1_3009 or GW101-3H11_contig_1_3366 or GW101-3H11_contig_1_2402

150. methionyl aminopeptidase (rxn12636_c0)
   H2O + H+ + met-L-ala-L <-> L-Alanine + L-Methionine  (cytosol)
   Genes: GW101-3H11_contig_1_2166 or GW101-3H11_contig_1_3009 or GW101-3H11_contig_1_3366 or GW101-3H11_contig_1_2402

151. aminopeptidase (rxn12635_c0), EC 3.4.13.18
   H2O + Gly-Met <-> Glycine + L-Methionine  (cytosol)
   Genes: GW101-3H11_contig_1_2166 or GW101-3H11_contig_1_3009 or GW101-3H11_contig_1_3366 or GW101-3H11_contig_1_2402

152. Gly-Leu aminopeptidase (rxn12845_c0), EC 3.4.11.2
   H2O + Gly-Leu <-> Glycine + L-Leucine  (cytosol)
   Genes: GW101-3H11_contig_1_2166 or GW101-3H11_contig_1_3009 or GW101-3H11_contig_1_3366 or GW101-3H11_contig_1_2402

153. methionyl aminopeptidase (rxn12645_c0)
   H2O + gly-asn-L <-> Glycine + L-Asparagine  (cytosol)
   Genes: GW101-3H11_contig_1_2166 or GW101-3H11_contig_1_3009 or GW101-3H11_contig_1_3366 or GW101-3H11_contig_1_2402

154. L-phenylalanine,tetrahydrobiopterin:oxygen oxidoreductase(4-hydroxylating) (rxn04989_c0), EC 1.14.16.1
   O2 + L-Phenylalanine + Tetrahydrobiopterin -> L-Tyrosine + 4a-Hydroxytetrahydrobiopterin  (cytosol)
   Genes: GW101-3H11_contig_1_764

155. 4a-hydroxytetrahydrobiopterin hydro-lyase (rxn03236_c0), EC 4.2.1.96
   4a-Hydroxytetrahydrobiopterin <-> H2O + Dihydrobiopterin  (cytosol)
   Genes: GW101-3H11_contig_1_3841

156. Sulfate adenyltransferase (rxn09240_c0)
   H2O + ATP + GTP + Sulfate -> Phosphate + PPi + GDP + H+ + APS  (cytosol)
   Genes: GW101-3H11_contig_1_2968 and GW101-3H11_contig_1_2967

157. AMP,sulfite:thioredoxin-disulfide oxidoreductase(adenosine-5'-phosphosulfate-forming) (rxn05256_c0), EC 1.8.4.10
   APS + trdrd -> AMP + H+ + Sulfite + trdox  (cytosol)
   Genes: GW101-3H11_contig_1_2966

158. phosphoadenylyl-sulfate reductase (glutaredoxin) (rxn09069_c0), EC 1.8.4.8
   3-phosphoadenylylsulfate + glutaredoxin (reduced) <-> Adenosine 3-5-bisphosphate + H+ + Sulfite + glutaredoxin (oxidized)  (cytosol)
   Genes: GW101-3H11_contig_1_4006

159. Adenosine 3',5'-bisphosphate 3'-phosphohydrolase (rxn00137_c0), EC 3.1.3.7
   H2O + Adenosine 3-5-bisphosphate -> Phosphate + AMP  (cytosol)

160. ribonucleoside-diphosphate reductase (UDP) (glutaredoxin) (rxn09234_c0)
   UDP + glutaredoxin (reduced) <-> H2O + dUDP + glutaredoxin (oxidized)  (cytosol)
   Genes: GW101-3H11_contig_1_4006

161. ribonucleoside-diphosphate reductase (GDP) (glutaredoxin) (rxn09232_c0)
   GDP + glutaredoxin (reduced) <-> H2O + dGDP + glutaredoxin (oxidized)  (cytosol)
   Genes: GW101-3H11_contig_1_4006

162. peptide-methionine:thioredoxin-disulfide S-oxidoreductase (rxn07438_c0), EC 1.8.4.12
   H2O + trdox + Peptide-L-methionine <-> trdrd + Peptide-L-methionine (R)-S-oxide  (cytosol)
   Genes: GW101-3H11_contig_1_2264

163. O3-acetyl-L-serine:thiosulfate 2-amino-2-carboxyethyltransferase (reducing, L-cysteine-forming) (rxn05733_c0), EC 2.5.1.47, 2.5.1.49
   H2S2O3 + O-Acetyl-L-serine + trdrd -> Acetate + H+ + Sulfite + L-Cysteine + trdox  (cytosol)
   Genes: GW101-3H11_contig_1_894

164. hydrogen peroxide reductase (thioredoxin) (rxn09296_c0), EC 1.11.1.-
   H2O2 + trdrd -> 2 H2O + trdox  (cytosol)
   Genes: GW101-3H11_contig_1_3674

165. 1-tetradecanoyl-sn-glycerol 3-phosphate O-acyltransferase (n-C14:0) (rxn08084_c0), EC 2.3.1.51
   H+ + Myristoyl-ACP + 1-tetradecanoyl-sn-glycerol 3-phosphate -> ACP + 1,2-ditetradecanoyl-sn-glycerol 3-phosphate  (cytosol)
   Genes: GW101-3H11_contig_1_4120 or GW101-3H11_contig_1_4191

166. CDP-diacylglycerol synthetase (n-C14:0) (rxn08307_c0), EC 2.7.7.41
   CTP + 1,2-ditetradecanoyl-sn-glycerol 3-phosphate -> PPi + H+ + CDP-1,2-ditetradecanoylglycerol  (cytosol)
   Genes: GW101-3H11_contig_1_3120 or GW101-3H11_contig_1_4192

167. 12-methyl-3-hydroxy-tetra-decanoyl-ACP hydro-lyase (rxn05377_c0), EC 4.2.1.0
   12-methyl-3-hydroxy-tetra-decanoyl-ACP <-> H2O + 12-methyl-trans-tetra-dec-2-enoyl-ACP  (cytosol)
   Genes: GW101-3H11_contig_1_776

168. 12-methyl-trans-tetra-dec-2-enoyl-ACP:NAD+ oxidoreductase (A-specific) (rxn05437_c0), EC 1.3.1.0
   NADH + H+ + 12-methyl-trans-tetra-dec-2-enoyl-ACP -> NAD + 12-methyl-tetra-decanoyl-ACP  (cytosol)
   Genes: GW101-3H11_contig_1_1875

169. P1,P5-bis(5'-adenosyl)pentaphosphate nucleotidohydrolase (ATP-forming) (rxn08137_c0), EC 3.6.1.61
   H2O + Bis(5'-adenosyl) pentaphosphate <-> ATP + ADP  (cytosol)
   Genes: GW101-3H11_contig_1_1398

170. 8-methyl-3-hydroxy-decanoyl-ACP hydro-lyase (rxn05369_c0), EC 4.2.1.0
   8-methyl-3-hydroxy-decanoyl-ACP <-> H2O + 8-methyl-trans-dec-2-enoyl-ACP  (cytosol)
   Genes: GW101-3H11_contig_1_776

171. 8-methyl-trans-dec-2-enoyl-ACP:NAD+ oxidoreductase (A-specific) (rxn05435_c0), EC 1.3.1.0
   NADH + H+ + 8-methyl-trans-dec-2-enoyl-ACP -> NAD + 8-methyl-decanoyl-ACP  (cytosol)
   Genes: GW101-3H11_contig_1_1875

172. Methyltransferase (rxn11944_c0), EC 2.1.1.-
   S-Adenosyl-L-methionine + Tetrahydropteroyltri-L-glutamate -> S-Adenosyl-homocysteine + H+ + 5-Methyltetrahydropteroyltri-L-glutamate  (cytosol)
   Genes: GW101-3H11_contig_1_2455

173. diacylglycerol kinase (n-C14:1) (rxn08296_c0), EC 2.7.1.107
   ATP + 1,2-Diacyl-sn-glycerol ditetradec-7-enoyl -> ADP + 1,2-ditetradec-7-enoyl-sn-glycerol 3-phosphate  (cytosol)
   Genes: GW101-3H11_contig_1_3026

174. CDP-diacylglycerol synthetase (n-C14:1) (rxn08308_c0), EC 2.7.7.41
   CTP + 1,2-ditetradec-7-enoyl-sn-glycerol 3-phosphate -> PPi + H+ + CDP-1,2-ditetradec-7-enoylglycerol  (cytosol)
   Genes: GW101-3H11_contig_1_3120 or GW101-3H11_contig_1_4192

175. anteisoheptadecanoyl-Diacylglycerol kinase (rxn10254_c0), EC 2.7.1.107
   ATP + 1,2-Dianteisoheptadecanoyl-sn-glycerol <-> ADP + 1,2-dianteisoheptadecanoyl-sn-glycerol 3-phosphate  (cytosol)
   Genes: GW101-3H11_contig_1_3026

176. anteisoheptadecanoyl-phosphatidate cytidylyltransferase (rxn10221_c0), EC 2.7.7.41
   CTP + 1,2-dianteisoheptadecanoyl-sn-glycerol 3-phosphate -> PPi + H+ + CDP-1,2-dianteisoheptadecanoylglycerol  (cytosol)
   Genes: GW101-3H11_contig_1_3120 or GW101-3H11_contig_1_4192

177. 5-methyl-3-hydroxy-hexanoyl-ACP hydro-lyase (rxn05386_c0), EC 4.2.1.0
   5-methyl-3-hydroxy-hexanoyl-ACP <-> H2O + 5-methyl-trans-hex-2-enoyl-ACP  (cytosol)
   Genes: GW101-3H11_contig_1_776 or GW101-3H11_contig_1_3114

178. 5-methyl-trans-hex-2-enoyl-ACP:NAD+ oxidoreductase (A-specific) (rxn05439_c0), EC 1.3.1.0
   NADH + H+ + 5-methyl-trans-hex-2-enoyl-ACP -> NAD + 5-methyl-hexanoyl-ACP  (cytosol)
   Genes: GW101-3H11_contig_1_1875

179. 7-methyl-3-hydroxy-octanoyl-ACP hydro-lyase (rxn05390_c0), EC 4.2.1.0
   7-methyl-3-hydroxy-octanoyl-ACP <-> H2O + 7-methyl-trans-oct-2-enoyl-ACP  (cytosol)
   Genes: GW101-3H11_contig_1_776 or GW101-3H11_contig_1_3114

180. 7-methyl-trans-oct-2-enoyl-ACP:NAD+ oxidoreductase (A-specific) (rxn05440_c0), EC 1.3.1.0
   NADH + H+ + 7-methyl-trans-oct-2-enoyl-ACP -> NAD + 7-methyl-octanoyl-ACP  (cytosol)
   Genes: GW101-3H11_contig_1_1875

181. ATP:L-selenomethione S-adenosyltransferase (rxn03264_c0), EC 2.5.1.6
   H2O + ATP + Selenomethionine -> Phosphate + PPi + H+ + Se-Adenosylselenomethionine  (cytosol)
   Genes: GW101-3H11_contig_1_1029

182. NAD kinase (dTTP) (rxn10060_c0), EC 2.7.1.23
   NAD + TTP -> NADP + H+ + dTDP  (cytosol)
   Genes: GW101-3H11_contig_1_1180

183. palmitoyl-lipoteichoic acid synthesis (n=24), linked, N-acetylglucosamine substituted (rxn10307_c0), EC 2.7.8.-
   24 UDP-N-acetylglucosamine + Palmitoyllipoteichoic acid (n=24), linked, unsubstituted <-> 24 UDP + Palmitoyllipoteichoic acid (n=24), linked, N-acetyl-D-glucosamine  (cytosol)
   Genes: GW101-3H11_contig_1_828

184. methionyl aminopeptidase (rxn12638_c0)
   H2O + gly-pro-L -> Glycine + L-Proline  (cytosol)
   Genes: GW101-3H11_contig_1_2166 or GW101-3H11_contig_1_3009 or GW101-3H11_contig_1_3366 or GW101-3H11_contig_1_2402

185. proline oxidase (rxn13741_c0), EC 1.5.1.2
   L-Proline + Ubiquinone-8 -> H+ + 1-Pyrroline-5-carboxylate + Ubiquinol-8  (cytosol)
   Genes: GW101-3H11_contig_1_1935

186. FACOAL150(anteiso) (rxn05248_c0), EC 6.2.1.3
   ATP + CoA + fa4 -> PPi + AMP + fa4coa  (cytosol)
   Genes: GW101-3H11_contig_1_2856 or GW101-3H11_contig_1_4642 or GW101-3H11_contig_1_267 or GW101-3H11_contig_1_2029 or GW101-3H11_contig_1_666 or GW101-3H11_contig_1_2027 or GW101-3H11_contig_1_3292 or GW101-3H11_contig_1_11 or GW101-3H11_contig_1_187 or GW101-3H11_contig_1_2520 or GW101-3H11_contig_1_72 or GW101-3H11_contig_1_4208 or GW101-3H11_contig_1_858 or GW101-3H11_contig_1_2043 or GW101-3H11_contig_1_760 or GW101-3H11_contig_1_506 or GW101-3H11_contig_1_3348

187. N-Acetyl-D-glucosamine(anhydrous)N-Acetylmuramyl-tetrapeptide beta -1,4-N-acetylglucosaminidase (rxn08078_c0)
   H2O + N-Acetyl-D-glucosamine(anhydrous)N-Acetylmuramyl-tetrapeptide <-> N-Acetyl-D-glucosamine + 1,6-anhydrous-N-Acetylmuramyl-tetrapeptide  (cytosol)
   Genes: GW101-3H11_contig_1_3727

188. anhydrous-N-Acetylmuramyl-tetrapeptide amidase (rxn08124_c0)
   H2O + 1,6-anhydrous-N-Acetylmuramyl-tetrapeptide <-> L-alanine-D-glutamate-meso-2,6-diaminoheptanedioate-D-alanine + 1,6-anhydrous-N-Acetylmuramate  (cytosol)
   Genes: GW101-3H11_contig_1_4163 or GW101-3H11_contig_1_3571 or GW101-3H11_contig_1_2204

189. UDP-N-acetylmuramate:L-alanyl-gamma-D-glutamyl-meso-diaminopimelate-D-alanine ligase (rxn09360_c0)
   ATP + UDP-MurNAc + L-alanine-D-glutamate-meso-2,6-diaminoheptanedioate-D-alanine -> ADP + Phosphate + H+ + UDP-N-acetylmuramoyl-L-alanyl-D-gamma-glutamyl-meso-2,6-diaminopimelate-D-alanine  (cytosol)
   Genes: GW101-3H11_contig_1_4174

190. UDP-N-acetylmuramoyl-L-alanyl-D-gamma-glutamyl-meso-2,6-diaminopimelate-D-alanine L,D-carboxypeptidase (rxn09359_c0)
   H2O + UDP-N-acetylmuramoyl-L-alanyl-D-gamma-glutamyl-meso-2,6-diaminopimelate-D-alanine <-> D-Alanine + UDP-N-acetylmuramoyl-L-alanyl-D-gamma-glutamyl-meso-2-6-diaminopimelate  (cytosol)
   Genes: GW101-3H11_contig_1_2993

191. murein D,D-carboxypeptidase (murein5p4p) (periplasm) (rxn08893_c0), EC 3.4.16.4
   H2O + two linked disacharide pentapeptide and tetrapeptide murein units (uncrosslinked, middle of chain) <-> D-Alanine + two linked disacharide tetrapeptide murein units (uncrosslinked, middle of chain)  (cytosol)
   Genes: GW101-3H11_contig_1_4635 or GW101-3H11_contig_1_415

192. murein D,D-carboxypeptidase (murein5px4p) (periplasm) (rxn08890_c0), EC 3.4.16.4
   H2O + two disacharide linked murein units, pentapeptide crosslinked tetrapeptide (A2pm->D-ala) (middle of chain) <-> D-Alanine + two disacharide linked murein units, tetrapeptide corsslinked tetrapeptide (A2pm->D-ala) (middle of chain)  (cytosol)
   Genes: GW101-3H11_contig_1_4635 or GW101-3H11_contig_1_415

193. murein D,D-endopeptidase (murein4px4p) (periplasm) (rxn08895_c0)
   H2O + two disacharide linked murein units, tetrapeptide corsslinked tetrapeptide (A2pm->D-ala) (middle of chain) <-> two linked disacharide tetrapeptide murein units (uncrosslinked, middle of chain)  (cytosol)
   Genes: GW101-3H11_contig_1_3016 or GW101-3H11_contig_1_4635 or GW101-3H11_contig_1_415

194. N-Acetyl-D-glucosamine(anhydrous)N-Acetylmuramyl-tetrapeptide amidase (rxn08076_c0)
   H2O + N-Acetyl-D-glucosamine(anhydrous)N-Acetylmuramyl-tetrapeptide <-> L-alanine-D-glutamate-meso-2,6-diaminoheptanedioate-D-alanine + N-Acetyl-D-glucosamine(anhydrous)N-Acetylmuramic acid  (cytosol)
   Genes: GW101-3H11_contig_1_4163 or GW101-3H11_contig_1_3571 or GW101-3H11_contig_1_2204

195. N-Acetyl-D-glucosamine(anhydrous)N-Acetylmuramyl-tripeptide amidase (rxn08073_c0)
   H2O + N-Acetyl-D-glucosamine(anhydrous)N-Acetylmuramyl-tripeptide <-> L-alanine-D-glutamate-meso-2,6-diaminoheptanedioate + N-Acetyl-D-glucosamine(anhydrous)N-Acetylmuramic acid  (cytosol)
   Genes: GW101-3H11_contig_1_4163 or GW101-3H11_contig_1_3571 or GW101-3H11_contig_1_2204

196. anhydrous-N-Acetylmuramyl-tripeptide amidase (rxn08123_c0)
   H2O + 1,6-anhydrous-N-Acetylmuramyl-tripeptide <-> L-alanine-D-glutamate-meso-2,6-diaminoheptanedioate + 1,6-anhydrous-N-Acetylmuramate  (cytosol)
   Genes: GW101-3H11_contig_1_4163 or GW101-3H11_contig_1_3571 or GW101-3H11_contig_1_2204

197. 1,6-anhydrous-N-Acetylmuramate kinase (rxn08136_c0)
   H2O + ATP + 1,6-anhydrous-N-Acetylmuramate -> ADP + MurNAc 6-phosphate  (cytosol)
   Genes: GW101-3H11_contig_1_4254

198. 3-hydroxyacyl-[acyl-carrier-protein] dehydratase (n-C4:0) (rxn07981_c0), EC 4.2.1.58
   (R)-3-Hydroxyacyl-[acyl-carrier protein] <-> H2O + But-2-enoyl-[acyl-carrier protein]  (cytosol)
   Genes: GW101-3H11_contig_1_776

199. isopentadecanoyl-Diacylglycerol kinase (rxn10256_c0), EC 2.7.1.107
   ATP + 1,2-Diisopentadecanoyl-sn-glycerol <-> ADP + 1,2-diisopentadecanoyl-sn-glycerol 3-phosphate  (cytosol)
   Genes: GW101-3H11_contig_1_3026

200. isopentadecanoyl-phosphatidate cytidylyltransferase (rxn10223_c0), EC 2.7.7.41
   CTP + 1,2-diisopentadecanoyl-sn-glycerol 3-phosphate -> PPi + H+ + CDP-1,2-diisopentadecanoylglycerol  (cytosol)
   Genes: GW101-3H11_contig_1_3120 or GW101-3H11_contig_1_4192

201. anteisopentadecanoyl-lipoteichoic acid synthesis (n=24), linked, N-acetylglucosamine substituted (rxn10314_c0), EC 2.7.8.-
   24 UDP-N-acetylglucosamine + Anteisopentadecanoyllipoteichoic acid (n=24), linked, unsubstituted <-> 24 UDP + Anteisopentadecanoyllipoteichoic acid (n=24), linked, N-acetyl-D-glucosamine  (cytosol)
   Genes: GW101-3H11_contig_1_828

202. diacylglycerol kinase (n-C18:1) (rxn08300_c0), EC 2.7.1.107
   ATP + 1,2-Diacyl-sn-glycerol dioctadec-11-enoyl <-> ADP + 1,2-dioctadec-11-enoyl-sn-glycerol 3-phosphate  (cytosol)
   Genes: GW101-3H11_contig_1_3026

203. CDP-diacylglycerol synthetase (n-C18:1) (rxn08312_c0), EC 2.7.7.41
   CTP + 1,2-dioctadec-11-enoyl-sn-glycerol 3-phosphate -> PPi + H+ + CDP-1,2-dioctadec-11-enoylglycerol  (cytosol)
   Genes: GW101-3H11_contig_1_3120 or GW101-3H11_contig_1_4192

204. diacylglycerol kinase (n-C16:0) (rxn08297_c0), EC 2.7.1.107
   ATP + 1,2-Diacyl-sn-glycerol dihexadecanoyl -> ADP + 1,2-dihexadecanoyl-sn-glycerol 3-phosphate  (cytosol)
   Genes: GW101-3H11_contig_1_3026

205. CDP-diacylglycerol synthetase (n-C16:0) (rxn08309_c0), EC 2.7.7.41
   CTP + 1,2-dihexadecanoyl-sn-glycerol 3-phosphate -> PPi + H+ + CDP-1,2-dihexadecanoylglycerol  (cytosol)
   Genes: GW101-3H11_contig_1_3120 or GW101-3H11_contig_1_4192

206. 14-methyl-trans-pentadec-2-enoyl-ACP:NAD+ oxidoreductase (A-specific) (rxn05450_c0), EC 1.3.1.0
   NADH + H+ + 14-methyl-trans-pentadec-2-enoyl-ACP -> NAD + 14-methyl-pentadecanoyl-ACP  (cytosol)
   Genes: GW101-3H11_contig_1_1875

207. Undecaprenyl-diphospho-N-acetylmuramoyl-(N-acetylglucosamine)- (rxn03406_c0), EC 6.3.1.2
   ATP + NH3 + Undecaprenyl-diphospho-N-acetylmuramoyl-(N-acetylglucosamine)-L-alanyl-D-glutamyl-L-lysyl-D-alanyl-D-alanine -> ADP + Phosphate + H+ + Undecaprenyl-diphospho-N-acetylmuramoyl-(N-acetylglucosamine)-L-alanyl-D-glutaminyl-L-lysyl-D-alanyl-D-alanine  (cytosol)
   Genes: GW101-3H11_contig_1_1834

208. 10-methyl-trans-undec-2-enoyl-ACP:NAD+ oxidoreductase (A-specific) (rxn05448_c0), EC 1.3.1.0
   NADH + H+ + 10-methyl-trans-undec-2-enoyl-ACP -> NAD + 10-methyl-undecanoyl-ACP  (cytosol)
   Genes: GW101-3H11_contig_1_1875

209. 6-methyl-trans-hept-2-enoyl-ACP:NAD+ oxidoreductase (A-specific) (rxn05446_c0), EC 1.3.1.0
   NADH + H+ + 6-methyl-trans-hept-2-enoyl-ACP -> NAD + 6-methyl-heptanoyl-ACP  (cytosol)
   Genes: GW101-3H11_contig_1_1875

210. 11-methyl-3-hydroxy-dodecanoyl-ACP hydro-lyase (rxn05398_c0), EC 4.2.1.0
   11-methyl-3-hydroxy-dodecanoyl-ACP <-> H2O + 11-methyl-trans-dodec-2-enoyl-ACP  (cytosol)
   Genes: GW101-3H11_contig_1_776 or GW101-3H11_contig_1_3114

211. 11-methyl-trans-dodec-2-enoyl-ACP:NAD+ oxidoreductase (A-specific) (rxn05442_c0), EC 1.3.1.0
   NADH + H+ + 11-methyl-trans-dodec-2-enoyl-ACP -> NAD + 11-methyl-dodecanoyl-ACP  (cytosol)
   Genes: GW101-3H11_contig_1_1875

212. guanylate kinase (GMP:dATP) (rxn09562_c0)
   H+ + dATP + GMP <-> GDP + dADP  (cytosol)
   Genes: GW101-3H11_contig_1_1248

213. acyl-CoA dehydrogenase (octanoyl-CoA) (rxn10011_c0)
   NADH + H+ + (2E)-Octenoyl-CoA -> NAD + Octanoyl-CoA  (cytosol)
   Genes: GW101-3H11_contig_1_2072